One subsystem of 1249653.3 (emmamglass/PATHGENN), a genome-scale metabolic model of Ehrlichia chaffeensis str. Liberty: 8 reactions and 6 genes.
The model file names no subsystems; reactions are grouped by the subsystem or pathway that their identifiers have in BiGG, VMH, KEGG or MetaCyc, so a group may be only a fragment of its pathway.
Identifiers like ech:ECH_0641 are KEGG genes, often of other species, which seem to stand in for this genome's matching genes.

- (2R)-3-Sulfolactate + NAD <=> 3-Sulfopyruvate + NADH + H+ in the cytosol. (R)-2-hydroxyacid:NAD+ oxidoreductase (EC 1.1.1.272, 1.1.1.337), encoded by ech:ECH_0641.
- L-Cysteate + 2-Oxoglutarate <=> L-Glutamate + 3-Sulfopyruvate in the cytosol. L-Cysteate:2-oxoglutarate aminotransferase (EC 2.6.1.1), encoded by ech:ECH_0732.
- 3-Sulfinoalanine + 2-Oxoglutarate <=> 3-Sulfinopyruvate + L-Glutamate in the cytosol. 3-Sulfino-L-Alanine:2-Oxoglutarate Aminotransferase (EC 2.6.1.1), encoded by ech:ECH_0732.
- Mercaptopyruvate + L-Glutamate <=> 2-Oxoglutarate + L-Cysteine in the cytosol. CGT (EC 2.6.1.1, 2.6.1.3), encoded by ech:ECH_0732.
- Homocysteine + 5-Methyltetrahydrofolate <=> L-Methionine + Tetrahydrofolate in the cytosol. 5-Methyltetrahydrofolate:L-homocysteine S-methyltransferase (EC 2.1.1.13), encoded by daa:AKL17_2636.
- H2O + ATP + L-Methionine => Phosphate + PPi + S-Adenosyl-L-methionine + H+ in the cytosol. Methionine Adenosyltransferase (EC 2.5.1.6), encoded by ech:ECH_0018.
- S-Adenosyl-L-methionine + DNA cytosine <=> S-Adenosyl-homocysteine + DNA 5-methylcytosine + H+ in the cytosol. DNA (cytosine-5-)-methyltransferase (EC 2.1.1.37), encoded by plh:VT85_23895.
- H2S + O-Acetyl-L-serine => Acetate + L-Cysteine in the cytosol. Cysteine Synthase (EC 2.5.1.47, 2.5.1.65), encoded by thap:FNC98_15825.

Subsystem: Cysteine and methionine metabolism